Phosphate and sulfur in an organism or community that the file does not name
Subsystem of 946 (emmaatlls/git_repository_emma), a genome-scale metabolic model of an organism or community that the file does not name. It holds 8 reactions and 2 genes.
The model file names no subsystems; reactions are grouped by the subsystem or pathway that their identifiers have in BiGG, VMH, KEGG or MetaCyc, so a group may be only a fragment of its pathway.

1. FMN dependent monooxygenase  ethanesulfonate
   Ethanesulfonate + Flavin mononucleotide reduced C17H21N4O9P + O2 → Acetaldehyde + FMN C17H19N4O9P + H2O + H+ + Sulfite  (cytosol)
   Genes: DJGOON_04677

2. Sulfite reductase  NADPH2, EC 1.8.1.2
   3 H2O + Hydrogen sulfide + 3 NADP+ ⇌ 5 H+ + 3 NADPH + Sulfite  (cytosol)
   Genes: DJGOON_01282

3. FMN dependent monooxygenase  butanesulfonate
   Butanesulfonate + Flavin mononucleotide reduced C17H21N4O9P + O2 → Butanal + FMN C17H19N4O9P + H2O + H+ + Sulfite  (cytosol)
   Genes: DJGOON_04677

4. FMN dependent monooxygenase  hexanesulfonate
   Flavin mononucleotide reduced C17H21N4O9P + Hexanesulfonate + O2 → FMN C17H19N4O9P + H2O + H+ + Hexanal + Sulfite  (cytosol)
   Genes: DJGOON_04677

5. FMN dependent monooxygenase  taurine
   Flavin mononucleotide reduced C17H21N4O9P + O2 + Taurine → Aminoacetaldehyde C2H5NO + FMN C17H19N4O9P + H2O + H+ + Sulfite  (cytosol)
   Genes: DJGOON_04677

6. FMN dependent monooxygenase  sulfoacetate
   Flavin mononucleotide reduced C17H21N4O9P + O2 + Sulfoacetate → FMN C17H19N4O9P + Glyoxylate + H2O + H+ + Sulfite  (cytosol)
   Genes: DJGOON_04677

7. FMN dependent monooxygenase  isethionate
   Flavin mononucleotide reduced C17H21N4O9P + Isethionate + O2 → FMN C17H19N4O9P + Glycolaldehyde + H2O + H+ + Sulfite  (cytosol)
   Genes: DJGOON_04677

8. FmnRD dependent monooxygenase  methanesulfonate
   Flavin mononucleotide reduced C17H21N4O9P + Methanesulfonate + O2 → Formaldehyde + FMN C17H19N4O9P + H2O + H+ + Sulfite  (cytosol)
   Genes: DJGOON_04677